A KEGG organism pathway
Organism: Vreelandella aquamarina Althf1 (Prokaryotes > Bacteria > other Gammaproteobacteria > Vreelandella) (part 3 of 7)
Genes are placed on KEGG's reference pathway by orthology. The organism may not use every step.

[Reaction sequence 42]
3) N-(L-Arginino)succinate <=> L-Arginine + Fumarate. N-(L-Arginino)succinate <=> Fumarate + L-Arginine (R01086, EC 4.3.2.1). Catalysed by argininosuccinate lyase: argH (HAALTHF_11350n), HAALTHF_11360n.

[Reaction sequence 43]
1) D-Fructose 6-phosphate <=> D-Mannose 6-phosphate. D-Mannose 6-phosphate <=> D-Fructose 6-phosphate (R00772, EC 5.3.1.8). Catalysed by mannose-1-phosphate guanylyltransferase / mannose-6-phosphate isomerase: HAALTHF_48950n.
2) D-Mannose 6-phosphate <=> D-Mannose 1-phosphate (R01818, EC 5.4.2.8). Catalysed by phosphomannomutase / phosphoglucomutase: algC (HAALTHF_01790n).
3) D-Mannose 1-phosphate <=> GDP-mannose. GTP + D-Mannose 1-phosphate <=> Diphosphate + GDP-mannose (R00885, EC 2.7.7.13). Catalysed by mannose-1-phosphate guanylyltransferase / mannose-6-phosphate isomerase: HAALTHF_48950n.

[Reaction sequence 44]
1) L-Glutamate <=> gamma-L-Glutamyl-L-cysteine. ATP + L-Glutamate + L-Cysteine <=> ADP + Orthophosphate + gamma-L-Glutamyl-L-cysteine (R00894, EC 6.3.2.2). Catalysed by glutamate---cysteine ligase: gshA (HAALTHF_28870n).
2) gamma-L-Glutamyl-L-cysteine <=> Glutathione. ATP + gamma-L-Glutamyl-L-cysteine + Glycine <=> ADP + Orthophosphate + Glutathione (R00497, EC 6.3.2.3). Catalysed by glutathione synthase: gshB (HAALTHF_08650n).

[Reaction sequence 45]
1) Acetyl-CoA <=> Acetyl phosphate. Acetyl-CoA + Orthophosphate <=> CoA + Acetyl phosphate (R00230, EC 2.3.1.8). Catalysed by phosphate acetyltransferase: pta (HAALTHF_49720n).
2) Acetyl phosphate <=> Acetate. ATP + Acetate <=> ADP + Acetyl phosphate (R00315, EC 2.7.2.1). Catalysed by acetate kinase: ackA (HAALTHF_49700n).

[Reaction sequence 46]
1) L-Proline <=> (S)-1-Pyrroline-5-carboxylate. L-Proline + Quinone <=> (S)-1-Pyrroline-5-carboxylate + Hydroquinone (R01253, EC 1.5.5.2). Catalysed by RHH-type transcriptional regulator, proline utilization regulon repressor / proline dehydrogenase / delta 1-pyrroline-5-carboxylate dehydrogenase: HAALTHF_43680n.
2) (S)-1-Pyrroline-5-carboxylate <=> L-Glutamate 5-semialdehyde. L-Glutamate 5-semialdehyde <=> (S)-1-Pyrroline-5-carboxylate + H2O (R03314). Non-enzymatic.
3) L-Glutamate 5-semialdehyde <=> L-Glutamate. L-Glutamate 5-semialdehyde + NADP+ + H2O <=> L-Glutamate + NADPH + H+ (R13148, EC 1.2.1.88). Catalysed by RHH-type transcriptional regulator, proline utilization regulon repressor / proline dehydrogenase / delta 1-pyrroline-5-carboxylate dehydrogenase: HAALTHF_43680n.

[Reaction sequence 47 (genes listed for only part of it)]
1) GTP <=> Formamidopyrimidine nucleoside triphosphate. GTP + H2O <=> Formamidopyrimidine nucleoside triphosphate (R00428, EC 3.5.4.16). Catalysed by GTP cyclohydrolase IA: folE1 (HAALTHF_39800n).
2) Formamidopyrimidine nucleoside triphosphate <=> 2,5-Diaminopyrimidine nucleoside triphosphate. Formamidopyrimidine nucleoside triphosphate + H2O <=> 2,5-Diaminopyrimidine nucleoside triphosphate + Formate (R05046, EC 3.5.4.16). Catalysed by GTP cyclohydrolase IA: folE1.
3) 2,5-Diaminopyrimidine nucleoside triphosphate <=> 2,5-Diamino-6-(5'-triphosphoryl-3',4'-trihydroxy-2'-oxopentyl)-amino-4-oxopyrimidine (R05048, EC 3.5.4.16). Catalysed by GTP cyclohydrolase IA: folE1.
4) 2,5-Diamino-6-(5'-triphosphoryl-3',4'-trihydroxy-2'-oxopentyl)-amino-4-oxopyrimidine <=> 7,8-Dihydroneopterin 3'-triphosphate. 7,8-Dihydroneopterin 3'-triphosphate + H2O <=> 2,5-Diamino-6-(5'-triphosphoryl-3',4'-trihydroxy-2'-oxopentyl)-amino-4-oxopyrimidine (R04639, EC 3.5.4.16). Catalysed by GTP cyclohydrolase IA: folE1.
5) 7,8-Dihydroneopterin 3'-triphosphate <=> Dihydroneopterin phosphate. Reaction R04638. No gene is listed for this step.
6) Dihydroneopterin phosphate <=> 7,8-Dihydroneopterin. Reaction R04621. No gene is listed for this step.
7) 7,8-Dihydroneopterin <=> 6-(Hydroxymethyl)-7,8-dihydropterin. 7,8-Dihydroneopterin <=> Glycolaldehyde + 6-(Hydroxymethyl)-7,8-dihydropterin (R03504, EC 4.1.2.25). Catalysed by 7,8-dihydroneopterin aldolase/epimerase/oxygenase: folB (HAALTHF_22600n).
8) 6-(Hydroxymethyl)-7,8-dihydropterin <=> 6-Hydroxymethyl-7,8-dihydropterin diphosphate. ATP + 6-(Hydroxymethyl)-7,8-dihydropterin <=> AMP + 6-Hydroxymethyl-7,8-dihydropterin diphosphate (R03503, EC 2.7.6.3). Catalysed by 2-amino-4-hydroxy-6-hydroxymethyldihydropteridine diphosphokinase: folK-2 (HAALTHF_22590n).
9) From the product of step 7: 6-(Hydroxymethyl)-7,8-dihydropterin <=> Dihydropteroate. 6-(Hydroxymethyl)-7,8-dihydropterin + 4-Aminobenzoate <=> Dihydropteroate + H2O (R03066, EC 2.5.1.15). Catalysed by dihydropteroate synthase: HAALTHF_04020n, HAALTHF_04030n.
10) From the product of step 8: 6-Hydroxymethyl-7,8-dihydropterin diphosphate <=> Dihydropteroate. 6-Hydroxymethyl-7,8-dihydropterin diphosphate + 4-Aminobenzoate <=> Diphosphate + Dihydropteroate (R03067, EC 2.5.1.15). Catalysed by dihydropteroate synthase: HAALTHF_04020n, HAALTHF_04030n.
11) Dihydropteroate <=> Dihydrofolate. ATP + Dihydropteroate + L-Glutamate <=> ADP + Orthophosphate + Dihydrofolate (R02237, EC 6.3.2.12, 6.3.2.17). Catalysed by dihydrofolate synthase / folylpolyglutamate synthase: folC (HAALTHF_34510n).
12) Dihydrofolate <=> Tetrahydrofolate. Tetrahydrofolate + NAD+ <=> Dihydrofolate + NADH + H+ (R00936, EC 1.5.1.3). Catalysed by dihydrofolate reductase: HAALTHF_29100n. Alternatively: Tetrahydrofolate + NADP+ <=> Dihydrofolate + NADPH + H+ (R00939, EC 1.5.1.3). Catalysed by dihydrofolate reductase: HAALTHF_29100n.

[Reaction sequence 48 (genes listed for only part of it)]
1) CO2 + D-Ribulose 1,5-bisphosphate <=> 3-Phospho-D-glycerate. Reaction R00024. No gene is listed for this step.
2) 3-Phospho-D-glycerate <=> 3-Phospho-D-glyceroyl phosphate. Reaction R01512 (pgk), as in step 3 of reaction sequence 17.
3) 3-Phospho-D-glyceroyl phosphate <=> D-Glyceraldehyde 3-phosphate. Reaction R01061 (HAALTHF_41100n, gap), as in step 2 of reaction sequence 17.
4) D-Glyceraldehyde 3-phosphate <=> Glycerone phosphate. Reaction R01015 (tpiA), as in step 1 of reaction sequence 17.
5) D-Glyceraldehyde 3-phosphate + Glycerone phosphate <=> D-Fructose 1,6-bisphosphate. D-Fructose 1,6-bisphosphate <=> Glycerone phosphate + D-Glyceraldehyde 3-phosphate (R01068, EC 4.1.2.13). Catalysed by fructose-bisphosphate aldolase, class II: fba (HAALTHF_08500n).
6) D-Fructose 1,6-bisphosphate <=> D-Fructose 6-phosphate. Reaction R00762. No gene is listed for this step.
7) D-Fructose 6-phosphate + D-Glyceraldehyde 3-phosphate <=> D-Erythrose 4-phosphate + D-Xylulose 5-phosphate. Reaction R01067 (HAALTHF_08420n, HAALTHF_08430n, HAALTHF_12600n, HAALTHF_12620n), as in step 1 of reaction sequence 23.
8) D-Erythrose 4-phosphate + Glycerone phosphate <=> Sedoheptulose 1,7-bisphosphate. Sedoheptulose 1,7-bisphosphate <=> Glycerone phosphate + D-Erythrose 4-phosphate (R01829, EC 4.1.2.13). Catalysed by fructose-bisphosphate aldolase, class II: fba.
9) From the product of step 7: D-Erythrose 4-phosphate + D-Fructose 6-phosphate <=> Sedoheptulose 7-phosphate + D-Glyceraldehyde 3-phosphate. Reaction R08575 (HAALTHF_44730n), as in step 2 of reaction sequence 23.
10) From the product of step 8: Sedoheptulose 1,7-bisphosphate <=> Sedoheptulose 7-phosphate. Reaction R01845. No gene is listed for this step.
11) Sedoheptulose 7-phosphate + D-Glyceraldehyde 3-phosphate <=> D-Ribose 5-phosphate + D-Xylulose 5-phosphate. Reaction R01641 (HAALTHF_08420n, HAALTHF_08430n, HAALTHF_12600n, HAALTHF_12620n), as in step 3 of reaction sequence 23.
12) D-Ribose 5-phosphate <=> D-Ribulose 5-phosphate. Reaction R01056 (HAALTHF_08870n), as in step 5 of reaction sequence 23.
13) From the product of step 11: D-Xylulose 5-phosphate <=> D-Ribulose 5-phosphate. Reaction R01529 (rpe), as in step 4 of reaction sequence 23.
14) D-Ribulose 5-phosphate <=> D-Ribulose 1,5-bisphosphate. ATP + D-Ribulose 5-phosphate <=> ADP + D-Ribulose 1,5-bisphosphate (R01523, EC 2.7.1.19). Catalysed by phosphoribulokinase: prkB (HAALTHF_27580n).

[Reaction sequence 49 (genes listed for only part of it)]
1) 5-Phospho-alpha-D-ribose 1-diphosphate + L-Glutamine <=> 5-Phosphoribosylamine. Reaction R01072. No gene is listed for this step.
2) 5-Phosphoribosylamine <=> 5'-Phosphoribosylglycinamide. ATP + 5-Phosphoribosylamine + Glycine <=> ADP + Orthophosphate + 5'-Phosphoribosylglycinamide (R04144, EC 6.3.4.13). Catalysed by phosphoribosylamine---glycine ligase: purD (HAALTHF_27550n).
3) 5'-Phosphoribosylglycinamide <=> 5'-Phosphoribosyl-N-formylglycinamide. 10-Formyltetrahydrofolate + 5'-Phosphoribosylglycinamide <=> Tetrahydrofolate + 5'-Phosphoribosyl-N-formylglycinamide (R04325, EC 2.1.2.2). Catalysed by phosphoribosylglycinamide formyltransferase 1: purN (HAALTHF_34780n).
4) 5'-Phosphoribosyl-N-formylglycinamide <=> 2-(Formamido)-N1-(5'-phosphoribosyl)acetamidine. ATP + 5'-Phosphoribosyl-N-formylglycinamide + L-Glutamine + H2O <=> ADP + Orthophosphate + 2-(Formamido)-N1-(5'-phosphoribosyl)acetamidine + L-Glutamate (R04463, EC 6.3.5.3). Catalysed by phosphoribosylformylglycinamidine synthase subunit PurQ / glutaminase: HAALTHF_19580n; phosphoribosylformylglycinamidine synthase subunit PurL: HAALTHF_19550n, HAALTHF_19570n.
5) 2-(Formamido)-N1-(5'-phosphoribosyl)acetamidine <=> Aminoimidazole ribotide. ATP + 2-(Formamido)-N1-(5'-phosphoribosyl)acetamidine <=> ADP + Orthophosphate + Aminoimidazole ribotide (R04208, EC 6.3.3.1). Catalysed by phosphoribosylformylglycinamidine cyclo-ligase: purM (HAALTHF_34790n), HAALTHF_34800n.
6) Aminoimidazole ribotide <=> 5-Carboxyamino-1-(5-phospho-D-ribosyl)imidazole. ATP + Aminoimidazole ribotide + HCO3- <=> ADP + Orthophosphate + 5-Carboxyamino-1-(5-phospho-D-ribosyl)imidazole (R07404, EC 6.3.4.18). Catalysed by 5-(carboxyamino)imidazole ribonucleotide synthase: HAALTHF_26640n.
7) 5-Carboxyamino-1-(5-phospho-D-ribosyl)imidazole <=> 1-(5-Phospho-D-ribosyl)-5-amino-4-imidazolecarboxylate (R07405, EC 5.4.99.18). Catalysed by 5-(carboxyamino)imidazole ribonucleotide mutase: HAALTHF_26620n.
8) 1-(5-Phospho-D-ribosyl)-5-amino-4-imidazolecarboxylate <=> 1-(5'-Phosphoribosyl)-5-amino-4-(N-succinocarboxamide)-imidazole. ATP + 1-(5-Phospho-D-ribosyl)-5-amino-4-imidazolecarboxylate + L-Aspartate <=> ADP + Orthophosphate + 1-(5'-Phosphoribosyl)-5-amino-4-(N-succinocarboxamide)-imidazole (R04591, EC 6.3.2.6). Catalysed by phosphoribosylaminoimidazole-succinocarboxamide synthase: purC (HAALTHF_19770n).
9) 1-(5'-Phosphoribosyl)-5-amino-4-(N-succinocarboxamide)-imidazole <=> 1-(5'-Phosphoribosyl)-5-amino-4-imidazolecarboxamide. 1-(5'-Phosphoribosyl)-5-amino-4-(N-succinocarboxamide)-imidazole <=> Fumarate + 1-(5'-Phosphoribosyl)-5-amino-4-imidazolecarboxamide (R04559, EC 4.3.2.2). Catalysed by adenylosuccinate lyase: HAALTHF_47470n.
10) 1-(5'-Phosphoribosyl)-5-amino-4-imidazolecarboxamide <=> 1-(5'-Phosphoribosyl)-5-formamido-4-imidazolecarboxamide. 10-Formyltetrahydrofolate + 1-(5'-Phosphoribosyl)-5-amino-4-imidazolecarboxamide <=> Tetrahydrofolate + 1-(5'-Phosphoribosyl)-5-formamido-4-imidazolecarboxamide (R04560, EC 2.1.2.3). Catalysed by phosphoribosylaminoimidazolecarboxamide formyltransferase / IMP cyclohydrolase: purH (HAALTHF_39760n).
11) 1-(5'-Phosphoribosyl)-5-formamido-4-imidazolecarboxamide <=> IMP. IMP + H2O <=> 1-(5'-Phosphoribosyl)-5-formamido-4-imidazolecarboxamide (R01127, EC 3.5.4.10). Catalysed by phosphoribosylaminoimidazolecarboxamide formyltransferase / IMP cyclohydrolase: purH.

[Reaction sequence 50 (genes listed for only part of it)]
1) L-Methionine <=> S-Adenosyl-L-methionine. Orthophosphate + Diphosphate + S-Adenosyl-L-methionine <=> ATP + L-Methionine + H2O (R00177, EC 2.5.1.6). Catalysed by S-adenosylmethionine synthetase: HAALTHF_08410n.
2) S-Adenosyl-L-methionine <=> S-Adenosylmethioninamine. S-Adenosyl-L-methionine + H+ <=> S-Adenosylmethioninamine + CO2 (R00178, EC 4.1.1.50). Catalysed by S-adenosylmethionine decarboxylase: HAALTHF_22430n.
3) S-Adenosylmethioninamine <=> 5'-Methylthioadenosine. S-Adenosylmethioninamine + Putrescine <=> 5'-Methylthioadenosine + Spermidine (R01920, EC 2.5.1.16). Catalysed by spermidine synthase: speE (HAALTHF_12270n).
4) 5'-Methylthioadenosine <=> 5-Methylthio-D-ribose. 5'-Methylthioadenosine + H2O <=> Adenine + 5-Methylthio-D-ribose (R01401, EC 3.2.2.9). Catalysed by adenosylhomocysteine nucleosidase: mtnN (HAALTHF_38550n).
5) 5-Methylthio-D-ribose <=> S-Methyl-5-thio-D-ribose 1-phosphate. ATP + 5-Methylthio-D-ribose <=> ADP + S-Methyl-5-thio-D-ribose 1-phosphate (R04143, EC 2.7.1.100). Catalysed by 5-methylthioribose kinase: HAALTHF_16680n.
* Alternative to steps 4-5: 5'-Methylthioadenosine <=> S-Methyl-5-thio-D-ribose 1-phosphate. 5'-Methylthioadenosine + Orthophosphate <=> Adenine + S-Methyl-5-thio-D-ribose 1-phosphate (R01402, EC 2.4.2.28). Catalysed by purine-nucleoside/S-methyl-5'-thioadenosine phosphorylase / adenosine deaminase: HAALTHF_17850n.
6) S-Methyl-5-thio-D-ribose 1-phosphate <=> S-Methyl-5-thio-D-ribulose 1-phosphate (R04420, EC 5.3.1.23). Catalysed by methylthioribose-1-phosphate isomerase: mtnA (HAALTHF_16720n).
7) S-Methyl-5-thio-D-ribulose 1-phosphate <=> 2,3-Diketo-5-methylthiopentyl-1-phosphate. S-Methyl-5-thio-D-ribulose 1-phosphate <=> 2,3-Diketo-5-methylthiopentyl-1-phosphate + H2O (R07392, EC 4.2.1.109). Catalysed by methylthioribulose-1-phosphate dehydratase: HAALTHF_16710n.
8) 2,3-Diketo-5-methylthiopentyl-1-phosphate <=> 2-Hydroxy-3-keto-5-methylthiopentenyl-1-phosphate. Reaction R07393. No gene is listed for this step.
9) 2-Hydroxy-3-keto-5-methylthiopentenyl-1-phosphate <=> 1,2-Dihydroxy-5-(methylthio)pent-1-en-3-one. Reaction R07394. No gene is listed for this step.
* Alternative to steps 8-9: 2,3-Diketo-5-methylthiopentyl-1-phosphate <=> 1,2-Dihydroxy-5-(methylthio)pent-1-en-3-one. 2,3-Diketo-5-methylthiopentyl-1-phosphate + H2O <=> 1,2-Dihydroxy-5-(methylthio)pent-1-en-3-one + Orthophosphate (R07395, EC 3.1.3.77). Catalysed by enolase-phosphatase E1: mtnC (HAALTHF_16700n).
10) 1,2-Dihydroxy-5-(methylthio)pent-1-en-3-one <=> 4-Methylthio-2-oxobutanoic acid. 1,2-Dihydroxy-5-(methylthio)pent-1-en-3-one + Oxygen <=> 4-Methylthio-2-oxobutanoic acid + Formate (R07364, EC 1.13.11.54). Catalysed by 1,2-dihydroxy-3-keto-5-methylthiopentene dioxygenase: mtnD (HAALTHF_16690n).
11) 4-Methylthio-2-oxobutanoic acid => L-Methionine. Reaction R07396 or R12507. No gene is listed for this step.

[Reaction sequence 51 (genes listed for only part of it)]
1) beta-D-Glucose 6-phosphate <=> D-Glucono-1,5-lactone 6-phosphate. Reaction R02736 (zwf), as in step 1 of reaction sequence 29. Alternatively: beta-D-Glucose 6-phosphate + NAD+ <=> D-Glucono-1,5-lactone 6-phosphate + NADH + H+ (R10907, EC 1.1.1.363). Catalysed by glucose-6-phosphate 1-dehydrogenase: zwf.
2) D-Glucono-1,5-lactone 6-phosphate <=> 6-Phospho-D-gluconate. Reaction R02035 (HAALTHF_42740n), as in step 2 of reaction sequence 29.
3) 6-Phospho-D-gluconate <=> D-Ribulose 5-phosphate. Reaction R01528 or R10221. No gene is listed for this step.
4) D-Ribulose 5-phosphate <=> D-Xylulose 5-phosphate. Reaction R01529 (rpe), as in step 4 of reaction sequence 23.
5) From the product of step 3: D-Ribulose 5-phosphate <=> D-Ribose 5-phosphate. Reaction R01056 (HAALTHF_08870n), as in step 5 of reaction sequence 23.
6) D-Ribose 5-phosphate + D-Xylulose 5-phosphate <=> Sedoheptulose 7-phosphate + D-Glyceraldehyde 3-phosphate. Reaction R01641 (HAALTHF_08420n, HAALTHF_08430n, HAALTHF_12600n, HAALTHF_12620n), as in step 3 of reaction sequence 23.
7) Sedoheptulose 7-phosphate + D-Glyceraldehyde 3-phosphate <=> D-Erythrose 4-phosphate + D-Fructose 6-phosphate. Reaction R08575 (HAALTHF_44730n), as in step 2 of reaction sequence 23.
8) D-Erythrose 4-phosphate + D-Xylulose 5-phosphate <=> D-Fructose 6-phosphate + D-Glyceraldehyde 3-phosphate. Reaction R01067 (HAALTHF_08420n, HAALTHF_08430n, HAALTHF_12600n, HAALTHF_12620n), as in step 1 of reaction sequence 23.
9) D-Fructose 6-phosphate <=> alpha-D-Glucose 6-phosphate. alpha-D-Glucose 6-phosphate <=> D-Fructose 6-phosphate (R13199, EC 5.3.1.9). Catalysed by glucose-6-phosphate isomerase: HAALTHF_30370n, pgi1 (HAALTHF_43190n).
10) alpha-D-Glucose 6-phosphate <=> beta-D-Glucose 6-phosphate (R02739, EC 5.1.3.15, 5.3.1.9). Catalysed by glucose-6-phosphate 1-epimerase: HAALTHF_47790n; glucose-6-phosphate isomerase: HAALTHF_30370n, pgi1.

[Reaction sequence 52 (genes listed for only part of it)]
1) UDP-N-acetyl-alpha-D-glucosamine <=> UDP-3-O-(3-hydroxytetradecanoyl)-N-acetylglucosamine. (3R)-3-Hydroxytetradecanoyl-[acyl-carrier protein] + UDP-N-acetyl-alpha-D-glucosamine <=> Acyl-carrier protein + UDP-3-O-(3-hydroxytetradecanoyl)-N-acetylglucosamine (R04567, EC 2.3.1.129). Catalysed by UDP-N-acetylglucosamine acyltransferase: lpxA (HAALTHF_01300n).
2) UDP-3-O-(3-hydroxytetradecanoyl)-N-acetylglucosamine <=> UDP-3-O-(3-hydroxytetradecanoyl)-D-glucosamine. UDP-3-O-(3-hydroxytetradecanoyl)-N-acetylglucosamine + H2O <=> UDP-3-O-(3-hydroxytetradecanoyl)-D-glucosamine + Acetate (R04587, EC 3.5.1.108). Catalysed by UDP-3-O-[3-hydroxymyristoyl] N-acetylglucosamine deacetylase: HAALTHF_32570n, HAALTHF_32580n.
3) UDP-3-O-(3-hydroxytetradecanoyl)-D-glucosamine <=> UDP-2,3-bis(3-hydroxytetradecanoyl)glucosamine. UDP-3-O-(3-hydroxytetradecanoyl)-D-glucosamine + (3R)-3-Hydroxytetradecanoyl-[acyl-carrier protein] <=> UDP-2,3-bis(3-hydroxytetradecanoyl)glucosamine + Acyl-carrier protein (R04550, EC 2.3.1.191). Catalysed by UDP-3-O-[3-hydroxymyristoyl] glucosamine N-acyltransferase: lpxD (HAALTHF_01330n).
4) UDP-2,3-bis(3-hydroxytetradecanoyl)glucosamine <=> Lipid X. UDP-2,3-bis(3-hydroxytetradecanoyl)glucosamine + H2O <=> UMP + Lipid X (R04549, EC 3.6.1.54). Catalysed by UDP-2,3-diacylglucosamine hydrolase: HAALTHF_36350n.
5) UDP-2,3-bis(3-hydroxytetradecanoyl)glucosamine + Lipid X <=> Lipid A disaccharide. UDP-2,3-bis(3-hydroxytetradecanoyl)glucosamine + Lipid X <=> UDP + Lipid A disaccharide (R04606, EC 2.4.1.182). Catalysed by lipid-A-disaccharide synthase: HAALTHF_01280n, HAALTHF_01290n.
6) Lipid A disaccharide <=> 2,3,2'3'-Tetrakis(3-hydroxytetradecanoyl)-D-glucosaminyl-1,6-beta-D-glucosamine 1,4'-bisphosphate. ATP + Lipid A disaccharide <=> ADP + 2,3,2'3'-Tetrakis(3-hydroxytetradecanoyl)-D-glucosaminyl-1,6-beta-D-glucosamine 1,4'-bisphosphate (R04657, EC 2.7.1.130). Catalysed by tetraacyldisaccharide 4'-kinase: lpxK (HAALTHF_32840n).
7) 2,3,2'3'-Tetrakis(3-hydroxytetradecanoyl)-D-glucosaminyl-1,6-beta-D-glucosamine 1,4'-bisphosphate <=> 3-Deoxy-D-manno-octulosonyl-lipid IV(A). 2,3,2'3'-Tetrakis(3-hydroxytetradecanoyl)-D-glucosaminyl-1,6-beta-D-glucosamine 1,4'-bisphosphate + CMP-3-deoxy-D-manno-octulosonate <=> 3-Deoxy-D-manno-octulosonyl-lipid IV(A) + CMP (R04658, EC 2.4.99.12). Catalysed by 3-deoxy-D-manno-octulosonic-acid transferase: HAALTHF_08890n.
8) 3-Deoxy-D-manno-octulosonyl-lipid IV(A) <=> KDO2-lipid IVA. 3-Deoxy-D-manno-octulosonyl-lipid IV(A) + CMP-3-deoxy-D-manno-octulosonate <=> KDO2-lipid IVA + CMP (R05074, EC 2.4.99.13). Catalysed by 3-deoxy-D-manno-octulosonic-acid transferase: HAALTHF_08890n.
9) KDO2-lipid IVA <=> Lauroyl-KDO2-lipid IV(A). Dodecanoyl-[acyl-carrier protein] + KDO2-lipid IVA <=> Lauroyl-KDO2-lipid IV(A) + Acyl-carrier protein (R05146, EC 2.3.1.241). Catalysed by Kdo2-lipid IVA lauroyltransferase/acyltransferase: HAALTHF_22410n, HAALTHF_48930n.
10) Lauroyl-KDO2-lipid IV(A) <=> KDO2-lipid A. Reaction R05075. No gene is listed for this step.

[Reaction sequence 53]
1) Chorismate <=> 4-Hydroxybenzoate. 4-Hydroxybenzoate + Pyruvate <=> Chorismate (R01302, EC 4.1.3.40). Catalysed by chorismate lyase: ubiC (HAALTHF_10960n).
2) 4-Hydroxybenzoate + all-trans-Polyprenyl diphosphate <=> 4-Hydroxy-3-polyprenylbenzoate. all-trans-Polyprenyl diphosphate + 4-Hydroxybenzoate <=> 4-Hydroxy-3-polyprenylbenzoate + Diphosphate (R05000, EC 2.5.1.39). Catalysed by 4-hydroxybenzoate polyprenyltransferase: ubiA (HAALTHF_10970n).
3) 4-Hydroxy-3-polyprenylbenzoate <=> 2-Polyprenylphenol. 2-Polyprenylphenol + CO2 <=> 4-Hydroxy-3-polyprenylbenzoate (R04985, EC 4.1.1.98). Catalysed by 4-hydroxy-3-polyprenylbenzoate decarboxylase: HAALTHF_01150n.
4) 2-Polyprenylphenol <=> 2-Polyprenyl-6-hydroxyphenol. 2-Polyprenylphenol + NADPH + H+ + Oxygen <=> 2-Polyprenyl-6-hydroxyphenol + NADP+ + H2O (R08768, EC 1.14.13.240). Catalysed by 2-polyprenylphenol 6-hydroxylase: HAALTHF_08770n.
5) 2-Polyprenyl-6-hydroxyphenol <=> 2-Polyprenyl-6-methoxyphenol. 2-Polyprenyl-6-hydroxyphenol + S-Adenosyl-L-methionine <=> 2-Polyprenyl-6-methoxyphenol + S-Adenosyl-L-homocysteine (R08769, EC 2.1.1.222). Catalysed by 2-polyprenyl-6-hydroxyphenyl methylase / 3-demethylubiquinone-9 3-methyltransferase: HAALTHF_38060n.
6) 2-Polyprenyl-6-methoxyphenol <=> 2-Methoxy-6-all-trans-polyprenyl-1,4-benzoquinol. 2-Polyprenyl-6-methoxyphenol + Oxygen <=> 2-Methoxy-6-all-trans-polyprenyl-1,4-benzoquinol + H2O (R12658, EC 1.14.13.-). Catalysed by 2-octaprenyl-6-methoxyphenol hydroxylase: ubiH (HAALTHF_08790n).
7) 2-Methoxy-6-all-trans-polyprenyl-1,4-benzoquinol <=> 5-Methoxy-2-methyl-3-(all-trans-polyprenyl)benzene-1,4-diol. S-Adenosyl-L-methionine + 2-Methoxy-6-all-trans-polyprenyl-1,4-benzoquinol <=> S-Adenosyl-L-homocysteine + 5-Methoxy-2-methyl-3-(all-trans-polyprenyl)benzene-1,4-diol (R09737, EC 2.1.1.201). Catalysed by demethylmenaquinone methyltransferase / 2-methoxy-6-polyprenyl-1,4-benzoquinol methylase: ubiE (HAALTHF_19330n).
8) 5-Methoxy-2-methyl-3-(all-trans-polyprenyl)benzene-1,4-diol <=> 3-Demethylubiquinol. 5-Methoxy-2-methyl-3-(all-trans-polyprenyl)benzene-1,4-diol + Reduced acceptor + Oxygen <=> 3-Demethylubiquinol + Acceptor + H2O (R12067, EC 1.14.99.60). Catalysed by 3-demethoxyubiquinol 3-hydroxylase: HAALTHF_26530n.
9) 3-Demethylubiquinol <=> Ubiquinol. S-Adenosyl-L-methionine + 3-Demethylubiquinol <=> S-Adenosyl-L-homocysteine + Ubiquinol (R12657, EC 2.1.1.64). Catalysed by 2-polyprenyl-6-hydroxyphenyl methylase / 3-demethylubiquinone-9 3-methyltransferase: HAALTHF_38060n.

[Reaction sequence 54 (genes listed for only part of it)]
1) Acetyl-CoA <=> Pyruvate. Reaction R01196 or R10866. No gene is listed for this step.
2) Pyruvate <=> Phosphoenolpyruvate. ATP + Pyruvate + H2O <=> AMP + Phosphoenolpyruvate + Orthophosphate (R00199, EC 2.7.9.2). Catalysed by pyruvate, water dikinase: HAALTHF_35260n.
3) Phosphoenolpyruvate <=> Oxaloacetate. Orthophosphate + Oxaloacetate <=> H2O + Phosphoenolpyruvate + CO2 (R00345, EC 4.1.1.31). Catalysed by phosphoenolpyruvate carboxylase: HAALTHF_33800n.
4) Oxaloacetate <=> (S)-Malate. Reaction R00342 (mdh), as in step 10 of reaction sequence 2.
5) (S)-Malate <=> Fumarate. Reaction R01082 (HAALTHF_38340n, HAALTHF_24550n, fumC), as in step 9 of reaction sequence 2.
6) Fumarate <=> Succinate. Reaction R02164 (HAALTHF_48000n, HAALTHF_48010n, sdhB, HAALTHF_48040n, sdhD, HAALTHF_15450n, frdB, HAALTHF_15480n, HAALTHF_15490n), as in step 8 of reaction sequence 2.
7) Succinate <=> Succinyl-CoA. Reaction R00405 (sucD, HAALTHF_47940n), as in step 7 of reaction sequence 2.
8) Succinyl-CoA <=> 2-Oxoglutarate. Reaction R01197. No gene is listed for this step.
9) 2-Oxoglutarate <=> Isocitrate. Reaction R00267 (icd_2), as in step 3 of reaction sequence 2.
10) Isocitrate <=> cis-Aconitate. Reaction R01900 (HAALTHF_17700n, HAALTHF_17710n, HAALTHF_35330n), as in step 2 of reaction sequence 2.
11) cis-Aconitate <=> Citrate. Reaction R01325 (HAALTHF_17700n, HAALTHF_17710n, HAALTHF_35330n), as in step 2 of reaction sequence 2.
12) Citrate <=> (3S)-Citryl-CoA. Reaction R01322. No gene is listed for this step.
13) (3S)-Citryl-CoA <=> Oxaloacetate + Acetyl-CoA. Reaction R00354. No gene is listed for this step.

[Reaction sequence 55 (genes listed for only part of it)]
1) L-Leucine <=> 4-Methyl-2-oxopentanoate. L-Leucine + 2-Oxoglutarate <=> 4-Methyl-2-oxopentanoate + L-Glutamate (R01090, EC 2.6.1.42). Catalysed by branched-chain amino acid aminotransferase: HAALTHF_00900n.
2) 4-Methyl-2-oxopentanoate + Enzyme N6-(lipoyl)lysine => [Dihydrolipoyllysine-residue (2-methylpropanoyl)transferase] S-(3-methylbutanoyl)dihydrolipoyllysine. 4-Methyl-2-oxopentanoate + Thiamin diphosphate <=> 3-Methyl-1-hydroxybutyl-ThPP + CO2 (R07601, EC 1.2.4.4). Catalysed by 2-oxoisovalerate dehydrogenase E1 component subunit beta: bkdA2 (HAALTHF_36480n). Then: 3-Methyl-1-hydroxybutyl-ThPP + Enzyme N6-(lipoyl)lysine <=> [Dihydrolipoyllysine-residue (2-methylpropanoyl)transferase] S-(3-methylbutanoyl)dihydrolipoyllysine + Thiamin diphosphate (R07602, EC 1.2.4.4). Catalysed by 2-oxoisovalerate dehydrogenase E1 component subunit beta: bkdA2.
3) [Dihydrolipoyllysine-residue (2-methylpropanoyl)transferase] S-(3-methylbutanoyl)dihydrolipoyllysine <=> 3-Methylbutanoyl-CoA + Enzyme N6-(dihydrolipoyl)lysine. 3-Methylbutanoyl-CoA + Enzyme N6-(dihydrolipoyl)lysine <=> CoA + [Dihydrolipoyllysine-residue (2-methylpropanoyl)transferase] S-(3-methylbutanoyl)dihydrolipoyllysine (R04097, EC 2.3.1.168). Catalysed by 2-oxoisovalerate dehydrogenase E2 component (dihydrolipoyl transacylase): HAALTHF_36500n.
4) Enzyme N6-(dihydrolipoyl)lysine <=> Enzyme N6-(lipoyl)lysine. Reaction R07618 (lpdG), as in step 6 of reaction sequence 2.
5) From the product of step 3: 3-Methylbutanoyl-CoA <=> 3-Methylcrotonyl-CoA. 3-Methylbutanoyl-CoA + FAD <=> 3-Methylcrotonyl-CoA + FADH2 (R04095, EC 1.3.8.4, 1.3.8.7). Catalysed by acyl-CoA dehydrogenase: HAALTHF_34120n, HAALTHF_36660n; isovaleryl-CoA dehydrogenase: HAALTHF_34100n.
6) 3-Methylcrotonyl-CoA <=> 3-Methylglutaconyl-CoA. ATP + 3-Methylcrotonyl-CoA + HCO3- <=> ADP + Orthophosphate + 3-Methylglutaconyl-CoA (R04138, EC 6.4.1.4). Catalysed by 3-methylcrotonyl-CoA carboxylase alpha subunit: HAALTHF_30690n, HAALTHF_34010n; 3-methylcrotonyl-CoA carboxylase beta subunit: HAALTHF_34060n.
7) 3-Methylglutaconyl-CoA <=> (S)-3-Hydroxy-3-methylglutaryl-CoA. Reaction R02085. No gene is listed for this step.
8) (S)-3-Hydroxy-3-methylglutaryl-CoA <=> Acetoacetate. (S)-3-Hydroxy-3-methylglutaryl-CoA <=> Acetyl-CoA + Acetoacetate (R01360, EC 4.1.3.4). Catalysed by hydroxymethylglutaryl-CoA lyase: HAALTHF_33990n, HAALTHF_34000n.

[Reaction sequence 56 (genes listed for only part of it)]
1) L-Aspartate <=> 4-Phospho-L-aspartate. Reaction R00480 (HAALTHF_52840n, HAALTHF_52850n), as in step 1 of reaction sequence 5.
2) 4-Phospho-L-aspartate <=> L-Aspartate 4-semialdehyde. Reaction R02291 (HAALTHF_34400n), as in step 2 of reaction sequence 5.
3) L-Aspartate 4-semialdehyde <=> L-Homoserine. L-Homoserine + NAD+ <=> L-Aspartate 4-semialdehyde + NADH + H+ (R01773, EC 1.1.1.3). Catalysed by homoserine dehydrogenase: HAALTHF_02170n. Alternatively: L-Homoserine + NADP+ <=> L-Aspartate 4-semialdehyde + NADPH + H+ (R01775, EC 1.1.1.3). Catalysed by homoserine dehydrogenase: HAALTHF_02170n.
4) L-Homoserine <=> O-Succinyl-L-homoserine. Succinyl-CoA + L-Homoserine <=> CoA + O-Succinyl-L-homoserine (R01777, EC 2.3.1.46). Catalysed by homoserine O-acetyltransferase/O-succinyltransferase: metX (HAALTHF_03640n), HAALTHF_03650n.
5) O-Succinyl-L-homoserine <=> L-Cystathionine. Reaction R03260. No gene is listed for this step.
6) From the product of step 3: L-Homoserine <=> O-Phospho-L-homoserine. Reaction R01771. No gene is listed for this step.
7) O-Phospho-L-homoserine <=> L-Cystathionine. Reaction R13363. No gene is listed for this step.
8) L-Cystathionine <=> L-Homocysteine. L-Cystathionine + H2O <=> L-Homocysteine + Ammonia + Pyruvate (R01286, EC 4.4.1.13). Catalysed by cysteine-S-conjugate beta-lyase: HAALTHF_03330n, HAALTHF_03340n.
9) L-Homocysteine <=> L-Methionine. 5-Methyltetrahydrofolate + L-Homocysteine <=> Tetrahydrofolate + L-Methionine (R00946, EC 2.1.1.13). Catalysed by 5-methyltetrahydrofolate--homocysteine methyltransferase: HAALTHF_37650n. Alternatively: 5-Methyltetrahydropteroyltri-L-glutamate + L-Homocysteine <=> Tetrahydropteroyltri-L-glutamate + L-Methionine (R04405, EC 2.1.1.14). Catalysed by 5-methyltetrahydropteroyltriglutamate--homocysteine methyltransferase: metE (HAALTHF_19160n), HAALTHF_24990n.

[Reaction sequence 57]
1) Chorismate <=> 4-Hydroxybenzoate. Reaction R01302 (ubiC), as in step 1 of reaction sequence 53.
2) 4-Hydroxybenzoate + all-trans-Polyprenyl diphosphate <=> 4-Hydroxy-3-polyprenylbenzoate. Reaction R05000 (ubiA), as in step 2 of reaction sequence 53.
3) 4-Hydroxy-3-polyprenylbenzoate <=> 2-Polyprenylphenol. Reaction R04985 (HAALTHF_01150n), as in step 3 of reaction sequence 53.
4) 2-Polyprenylphenol <=> 2-Polyprenyl-6-hydroxyphenol. 2-Polyprenylphenol + Prephenate + Acceptor <=> 2-Polyprenyl-6-hydroxyphenol + Phenylpyruvate + CO2 + Reduced acceptor (R13439, EC 1.97.1.15). Catalysed by 2-(all-trans-polyprenyl)phenol 6-hydroxylase (prephenate) UbiU: HAALTHF_02650n; 2-(all-trans-polyprenyl)phenol 6-hydroxylase (prephenate) UbiV: HAALTHF_02660n.
5) 2-Polyprenyl-6-hydroxyphenol <=> 2-Polyprenyl-6-methoxyphenol. Reaction R08769 (HAALTHF_38060n), as in step 5 of reaction sequence 53.
6) 2-Polyprenyl-6-methoxyphenol <=> 2-Methoxy-6-all-trans-polyprenyl-1,4-benzoquinol. 2-Polyprenyl-6-methoxyphenol + Prephenate + Acceptor <=> 2-Methoxy-6-all-trans-polyprenyl-1,4-benzoquinol + Phenylpyruvate + CO2 + Reduced acceptor (R13440, EC 1.97.1.15). Catalysed by 2-(all-trans-polyprenyl)phenol 6-hydroxylase (prephenate) UbiU: HAALTHF_02650n; 2-(all-trans-polyprenyl)phenol 6-hydroxylase (prephenate) UbiV: HAALTHF_02660n.
7) 2-Methoxy-6-all-trans-polyprenyl-1,4-benzoquinol <=> 5-Methoxy-2-methyl-3-(all-trans-polyprenyl)benzene-1,4-diol. Reaction R09737 (ubiE), as in step 7 of reaction sequence 53.
8) 5-Methoxy-2-methyl-3-(all-trans-polyprenyl)benzene-1,4-diol <=> 3-Demethylubiquinol. 5-Methoxy-2-methyl-3-(all-trans-polyprenyl)benzene-1,4-diol + Prephenate + Acceptor <=> 3-Demethylubiquinol + Phenylpyruvate + CO2 + Reduced acceptor (R13441, EC 1.97.1.15). Catalysed by 2-(all-trans-polyprenyl)phenol 6-hydroxylase (prephenate) UbiU: HAALTHF_02650n; 2-(all-trans-polyprenyl)phenol 6-hydroxylase (prephenate) UbiV: HAALTHF_02660n.
9) 3-Demethylubiquinol <=> Ubiquinol. Reaction R12657 (HAALTHF_38060n), as in step 9 of reaction sequence 53.

[Reaction sequence 58 (genes listed for only part of it)]
1) Chorismate <=> Isochorismate (R01717, EC 5.4.4.2). Catalysed by menaquinone-specific isochorismate synthase: HAALTHF_15370n.
2) Isochorismate <=> 2-Succinyl-5-enolpyruvyl-6-hydroxy-3-cyclohexene-1-carboxylate. Isochorismate + 2-Oxoglutarate <=> 2-Succinyl-5-enolpyruvyl-6-hydroxy-3-cyclohexene-1-carboxylate + CO2 (R08165, EC 2.2.1.9). Catalysed by 2-succinyl-5-enolpyruvyl-6-hydroxy-3-cyclohexene-1-carboxylate synthase: HAALTHF_15380n.
3) 2-Succinyl-5-enolpyruvyl-6-hydroxy-3-cyclohexene-1-carboxylate <=> (1R,6R)-6-Hydroxy-2-succinylcyclohexa-2,4-diene-1-carboxylate. 2-Succinyl-5-enolpyruvyl-6-hydroxy-3-cyclohexene-1-carboxylate <=> (1R,6R)-6-Hydroxy-2-succinylcyclohexa-2,4-diene-1-carboxylate + Pyruvate (R08166, EC 4.2.99.20). Catalysed by 2-succinyl-6-hydroxy-2,4-cyclohexadiene-1-carboxylate synthase: HAALTHF_15410n.
4) (1R,6R)-6-Hydroxy-2-succinylcyclohexa-2,4-diene-1-carboxylate <=> 2-Succinylbenzoate. Reaction R04031. No gene is listed for this step.
5) 2-Succinylbenzoate <=> 2-Succinylbenzoyl-CoA. ATP + 2-Succinylbenzoate + CoA <=> AMP + Diphosphate + 2-Succinylbenzoyl-CoA (R04030, EC 6.2.1.26). Catalysed by o-succinylbenzoate---CoA ligase: HAALTHF_15570n.
6) 2-Succinylbenzoyl-CoA <=> 1,4-Dihydroxy-2-naphthoyl-CoA. 2-Succinylbenzoyl-CoA <=> 1,4-Dihydroxy-2-naphthoyl-CoA + H2O (R07263, EC 4.1.3.36). Catalysed by naphthoate synthase: HAALTHF_15520n.
7) 1,4-Dihydroxy-2-naphthoyl-CoA <=> 1,4-Dihydroxy-2-naphthoate. Reaction R07262. No gene is listed for this step.
8) 1,4-Dihydroxy-2-naphthoate + all-trans-Polyprenyl diphosphate <=> Demethylmenaquinol. all-trans-Polyprenyl diphosphate + 1,4-Dihydroxy-2-naphthoate <=> Demethylmenaquinol + Diphosphate + CO2 (R10757, EC 2.5.1.74). Catalysed by 1,4-dihydroxy-2-naphthoate polyprenyltransferase: HAALTHF_15310n.
9) Demethylmenaquinol <=> Menaquinol. Demethylmenaquinol + S-Adenosyl-L-methionine <=> Menaquinol + S-Adenosyl-L-homocysteine (R09736, EC 2.1.1.163). Catalysed by demethylmenaquinone methyltransferase / 2-methoxy-6-polyprenyl-1,4-benzoquinol methylase: ubiE.

[Reaction sequence 59 (genes listed for only part of it)]
1) D-Glyceraldehyde 3-phosphate + Pyruvate <=> 1-Deoxy-D-xylulose 5-phosphate. Reaction R05636. No gene is listed for this step.
2) 1-Deoxy-D-xylulose 5-phosphate <=> 2-C-Methyl-D-erythritol 4-phosphate. 2-C-Methyl-D-erythritol 4-phosphate + NADP+ <=> 1-Deoxy-D-xylulose 5-phosphate + NADPH + H+ (R05688, EC 1.1.1.267). Catalysed by 1-deoxy-D-xylulose-5-phosphate reductoisomerase: HAALTHF_01380n.
3) 2-C-Methyl-D-erythritol 4-phosphate <=> 4-(Cytidine 5'-diphospho)-2-C-methyl-D-erythritol. 2-C-Methyl-D-erythritol 4-phosphate + CTP <=> 4-(Cytidine 5'-diphospho)-2-C-methyl-D-erythritol + Diphosphate (R05633, EC 2.7.7.60). Catalysed by 2-C-methyl-D-erythritol 4-phosphate cytidylyltransferase: ispD (HAALTHF_22260n).

This pathway is Metabolic pathways - Vreelandella aquamarina Althf1.
KEGG pathway haxi01100
